Glycine, serine and threonine metabolism in an organism or community that the file does not name
Subsystem of bin31.mdl (vicru93/Community-scale-metabolic-modelling-in-AD), a genome-scale metabolic model of an organism or community that the file does not name. It holds 17 reactions and 32 genes.
The model file names no subsystems; reactions are grouped by the subsystem or pathway that their identifiers have in BiGG, VMH, KEGG or MetaCyc, so a group may be only a fragment of its pathway.

reaction | equation | compartment | EC | gene rule | PMID
ATP:L-aspartate 4-phosphotransferase | ATP + L-Aspartate <=> ADP + 4-Phospho-L-aspartate | cytosol | 2.7.2.4 | bin31_IDBA_re-assembly_contigs.fa_assembly.RAST.CDS.637_mRNA and bin31_IDBA_re-assembly_contigs.fa_assembly.RAST.CDS.637 | -
L-Aspartate-4-semialdehyde:NADP+ oxidoreductase (phosphorylating) | NADPH + H+ + 4-Phospho-L-aspartate => NADP + Phosphate + L-Aspartate4-semialdehyde | cytosol | 1.2.1.11 | bin31_IDBA_re-assembly_contigs.fa_assembly.RAST.CDS.957 and bin31_IDBA_re-assembly_contigs.fa_assembly.RAST.CDS.957_mRNA | -
ATP:(R)-glycerate 3-phosphotransferase | ATP + Glycerate => ADP + H+ + 3-Phosphoglycerate | cytosol | 2.7.1.31 | bin31_IDBA_re-assembly_contigs.fa_assembly.RAST.CDS.395 and bin31_IDBA_re-assembly_contigs.fa_assembly.RAST.CDS.395_mRNA | -
3-Phospho-D-glycerate:NAD+ 2-oxidoreductase | NAD + 3-Phosphoglycerate <=> NADH + H+ + 3-Phosphonooxypyruvate | cytosol | 1.1.1.95 | bin31_IDBA_re-assembly_contigs.fa_assembly.RAST.CDS.665 and bin31_IDBA_re-assembly_contigs.fa_assembly.RAST.CDS.39 and bin31_IDBA_re-assembly_contigs.fa_assembly.RAST.CDS.1418_mRNA and bin31_IDBA_re-assembly_contigs.fa_assembly.RAST.CDS.39_mRNA and bin31_IDBA_re-assembly_contigs.fa_assembly.RAST.CDS.1418 and bin31_IDBA_re-assembly_contigs.fa_assembly.RAST.CDS.844 and bin31_IDBA_re-assembly_contigs.fa_assembly.RAST.CDS.665_mRNA and bin31_IDBA_re-assembly_contigs.fa_assembly.RAST.CDS.844_mRNA | -
L-Threonine:NAD+ oxidoreductase | NAD + L-Threonine <=> NADH + H+ + L-2-Amino-acetoacetate | cytosol | 1.1.1.103 | bin31_IDBA_re-assembly_contigs.fa_assembly.RAST.CDS.1042 and bin31_IDBA_re-assembly_contigs.fa_assembly.RAST.CDS.874 | -
L-threonine acetaldehyde-lyase (glycine-forming) | L-Threonine <=> Glycine + Acetaldehyde | cytosol | 4.1.2.5 | bin31_IDBA_re-assembly_contigs.fa_assembly.RAST.CDS.174 and bin31_IDBA_re-assembly_contigs.fa_assembly.RAST.CDS.174_mRNA | -
glycine:lipoylprotein oxidoreductase (decarboxylating and acceptor-aminomethylating) | Glycine + H+ + Lipoylprotein => CO2 + S-Aminomethyldihydrolipoylprotein | cytosol | 1.4.4.2 | (bin31_IDBA_re-assembly_contigs.fa_assembly.RAST.CDS.1332 and bin31_IDBA_re-assembly_contigs.fa_assembly.RAST.CDS.1332_mRNA) or (bin31_IDBA_re-assembly_contigs.fa_assembly.RAST.CDS.1407_mRNA and bin31_IDBA_re-assembly_contigs.fa_assembly.RAST.CDS.1407) | -
S-aminomethyldihydrolipoylprotein:(6S)-tetrahydrofolate aminomethyltransferase (ammonia-forming) | Tetrahydrofolate + S-Aminomethyldihydrolipoylprotein => NH3 + 5-10-Methylenetetrahydrofolate + Dihydrolipolprotein | cytosol | 2.1.2.10 | bin31_IDBA_re-assembly_contigs.fa_assembly.RAST.CDS.1406_mRNA and bin31_IDBA_re-assembly_contigs.fa_assembly.RAST.CDS.1406 | -
5,10-Methylenetetrahydrofolate:glycine hydroxymethyltransferase | H2O + Glycine + 5-10-Methylenetetrahydrofolate => L-Serine + Tetrahydrofolate | cytosol | 2.1.2.1 | - | -
L-serine ammonia-lyase | L-Serine => NH3 + Pyruvate | cytosol | 4.3.1.17, 4.3.1.19 | bin31_IDBA_re-assembly_contigs.fa_assembly.RAST.CDS.1330 and bin31_IDBA_re-assembly_contigs.fa_assembly.RAST.CDS.1330_mRNA | -
L-Serine:pyruvate aminotransferase | Pyruvate + L-Serine <=> L-Alanine + Hydroxypyruvate | cytosol | 2.6.1.51 | bin31_IDBA_re-assembly_contigs.fa_assembly.RAST.CDS.664 and bin31_IDBA_re-assembly_contigs.fa_assembly.RAST.CDS.664_mRNA | -
dihydrolipoylprotein:NAD+ oxidoreductase | NAD + Dihydrolipolprotein <=> NADH + H+ + Lipoylprotein | cytosol | 1.8.1.4 | bin31_IDBA_re-assembly_contigs.fa_assembly.RAST.CDS.831 and bin31_IDBA_re-assembly_contigs.fa_assembly.RAST.CDS.831_mRNA | -
L-Allothreonine acetaldehyde-lyase | L-Allothreonine <=> Glycine + Acetaldehyde | cytosol | 4.1.2.49, 4.1.2.48, 4.1.2.5 | bin31_IDBA_re-assembly_contigs.fa_assembly.RAST.CDS.174 and bin31_IDBA_re-assembly_contigs.fa_assembly.RAST.CDS.174_mRNA | -
Acetyl-CoA:glycine C-acetyltransferase | Acetyl-CoA + Glycine => CoA + L-2-Amino-acetoacetate | cytosol | 2.3.1.29 | bin31_IDBA_re-assembly_contigs.fa_assembly.RAST.CDS.873 and bin31_IDBA_re-assembly_contigs.fa_assembly.RAST.CDS.873_mRNA | -
Succinyl-CoA:glycine C-succinyl-transferase(decarboxylating) | Glycine + H+ + Succinyl-CoA => CoA + CO2 + 5-Aminolevulinate | cytosol | 2.3.1.37 | - | -
Trimethylaminoacetate:L-homosysteine S-methyltransferase | Homocysteine + BET => L-Methionine + Dimethylglycine | cytosol | 2.1.1.5 | - | -
S-Adenosyl-L-methionine:glycine N-methyltransferase | S-Adenosyl-homocysteine + H+ + Sarcosine => S-Adenosyl-L-methionine + Glycine | cytosol | 2.1.1.156, 2.1.1.20, 2.1.1.162 | - | -

Genes: bin31_IDBA_re-assembly_contigs.fa_assembly.RAST.CDS.1330, bin31_IDBA_re-assembly_contigs.fa_assembly.RAST.CDS.1330_mRNA, bin31_IDBA_re-assembly_contigs.fa_assembly.RAST.CDS.831, bin31_IDBA_re-assembly_contigs.fa_assembly.RAST.CDS.831_mRNA, bin31_IDBA_re-assembly_contigs.fa_assembly.RAST.CDS.637_mRNA, bin31_IDBA_re-assembly_contigs.fa_assembly.RAST.CDS.637, bin31_IDBA_re-assembly_contigs.fa_assembly.RAST.CDS.395, bin31_IDBA_re-assembly_contigs.fa_assembly.RAST.CDS.395_mRNA, bin31_IDBA_re-assembly_contigs.fa_assembly.RAST.CDS.957, bin31_IDBA_re-assembly_contigs.fa_assembly.RAST.CDS.957_mRNA, bin31_IDBA_re-assembly_contigs.fa_assembly.RAST.CDS.664, bin31_IDBA_re-assembly_contigs.fa_assembly.RAST.CDS.664_mRNA, bin31_IDBA_re-assembly_contigs.fa_assembly.RAST.CDS.1332, bin31_IDBA_re-assembly_contigs.fa_assembly.RAST.CDS.1332_mRNA, bin31_IDBA_re-assembly_contigs.fa_assembly.RAST.CDS.1407_mRNA, bin31_IDBA_re-assembly_contigs.fa_assembly.RAST.CDS.1407, bin31_IDBA_re-assembly_contigs.fa_assembly.RAST.CDS.665, bin31_IDBA_re-assembly_contigs.fa_assembly.RAST.CDS.39, bin31_IDBA_re-assembly_contigs.fa_assembly.RAST.CDS.1418_mRNA, bin31_IDBA_re-assembly_contigs.fa_assembly.RAST.CDS.39_mRNA, bin31_IDBA_re-assembly_contigs.fa_assembly.RAST.CDS.1418, bin31_IDBA_re-assembly_contigs.fa_assembly.RAST.CDS.844, bin31_IDBA_re-assembly_contigs.fa_assembly.RAST.CDS.665_mRNA, bin31_IDBA_re-assembly_contigs.fa_assembly.RAST.CDS.844_mRNA, bin31_IDBA_re-assembly_contigs.fa_assembly.RAST.CDS.1406_mRNA, bin31_IDBA_re-assembly_contigs.fa_assembly.RAST.CDS.1406, bin31_IDBA_re-assembly_contigs.fa_assembly.RAST.CDS.1042, bin31_IDBA_re-assembly_contigs.fa_assembly.RAST.CDS.874, bin31_IDBA_re-assembly_contigs.fa_assembly.RAST.CDS.174, bin31_IDBA_re-assembly_contigs.fa_assembly.RAST.CDS.174_mRNA, bin31_IDBA_re-assembly_contigs.fa_assembly.RAST.CDS.873, bin31_IDBA_re-assembly_contigs.fa_assembly.RAST.CDS.873_mRNA